Path2Models BMID000000140583: Arginine and proline metabolism
Organism: Burkholderia mallei (strain SAVP1)
59 reactions and 105 genes.
The model assigns no subsystems; reactions are grouped by the KEGG pathway of their KEGG reaction, so a group may be only a fragment of its pathway. Arrows are two-way because the pipeline did not curate directions.

reaction | equation | compartment | EC | gene rule | PMID
MNXR32767_i: L-Glutamate:ammonia ligase (ADP-forming) | H(+) + L-glutamine zwitterion + ADP + phosphate <-> NH4(+) + ATP + L-glutamate | intracellular | 6.3.1.2 | BMASAVP1_A2253 or BMASAVP1_A2355 or MetaCyc_GHFL_2355_MONOMER or MetaCyc_GHFL_2253_MONOMER | -
MNXR32818_i: L-glutamate:NAD+ oxidoreductase (deaminating) | H2O + NAD(+) + L-glutamate <-> H(+) + NADH(2-) + NH4(+) + 2-oxoglutarate | intracellular | 1.4.1.2, 1.4.1.3, 1.4.1.4 | BMASAVP1_A0353 or BMASAVP1_A3216 or BMASAVP1_A3217 | -
MNXR33333_i: L-Glutamate:NADP+ oxidoreductase (deaminating) | H2O + NADP(+) + L-glutamate <-> H(+) + NH4(+) + 2-oxoglutarate + NADPH | intracellular | 1.4.1.13, 1.4.1.2, 1.4.1.3, 1.4.1.4 | BMASAVP1_A0353 or BMASAVP1_A3216 or BMASAVP1_A3217 or MetaCyc_GHFL_3215_MONOMER or MetaCyc_GHFL_3216_MONOMER or MetaCyc_GHFL_354_MONOMER | -
MNXR30610_i: N2-Acetyl-L-ornithine:2-oxoglutarate aminotransferase | 2-oxoglutarate + N(2)-acetyl-L-ornithine zwitterion <-> 2-acetamido-5-oxopentanoate + L-glutamate | intracellular | 2.6.1.11 | BMASAVP1_A0946 or BMASAVP1_A2425 or MetaCyc_GHFL_947_MONOMER or MetaCyc_GHFL_2425_MONOMER | -
MNXR571_i: N-acetyl-L-glutamate-5-semialdehyde:NADP+ 5-oxidoreductase (phosphrylating) | H(+) + N-acetyl-L-gamma-glutamyl phosphate(3-) + NADPH <-> 2-acetamido-5-oxopentanoate + NADP(+) + phosphate | intracellular | 1.2.1.38 | BMASAVP1_A3128 or BMASAVP1_A3528 or MetaCyc_GHFL_3127_MONOMER or MetaCyc_GHFL_3527_MONOMER | -
MNXR32829_i: (S)-1-pyrroline-5-carboxylate:NADP+ oxidoreductase | 2 H2O + (S)-1-pyrroline-5-carboxylate + NADP(+) <-> H(+) + NADPH + L-glutamate | intracellular | 1.5.1.12 | BMASAVP1_A3345 or MetaCyc_GHFL_3344_MONOMER | -
MNXR32068_i: (S)-1-pyrroline-5-carboxylate:NAD+ oxidoreductase | 2 H2O + (S)-1-pyrroline-5-carboxylate + NAD(+) <-> H(+) + NADH(2-) + L-glutamate | intracellular | 1.5.1.-, 1.5.1.12 | BMASAVP1_A3345 | -
MNXR30582_i: acetyl-CoA:L-glutamate N-acetyltransferase | H(+) + CoA + N-acetyl-L-glutamate(2-) <-> acetyl-CoA(4-) + L-glutamate | intracellular | 2.1.4.1, 2.3.1.1 | BMASAVP1_A0461 or BMASAVP1_A2260 or MetaCyc_GHFL_462_MONOMER or MetaCyc_GHFL_2260_MONOMER | -
MNXR33559_i: N2-Acetyl-L-ornithine:L-glutamate N-acetyltransferase | L-ornithinium(1+) + N-acetyl-L-glutamate(2-) <-> N(2)-acetyl-L-ornithine zwitterion + L-glutamate | intracellular | 2.3.1.35 | BMASAVP1_A0461 or BMASAVP1_A1990 or MetaCyc_GHFL_462_MONOMER | -
MNXR437_i: N2-Acetyl-L-ornithine amidohydrolase | H2O + N(2)-acetyl-L-ornithine zwitterion <-> L-ornithinium(1+) + acetate | intracellular | 3.5.1.14, 3.5.1.16 | BMASAVP1_A1990 or BMASAVP1_A0461 or MetaCyc_GHFL_1990_MONOMER | -
MNXR3940_i: Carbamoyl-phosphate:L-ornithine carbamoyltransferase | H(+) + L-citrulline zwitterion + phosphate <-> L-ornithinium(1+) + carbamoyl phosphate(2-) | intracellular | 2.1.3.3 | BMASAVP1_A1586 or MetaCyc_GHFL_676_MONOMER or MetaCyc_GHFL_1587_MONOMER | -
MNXR3985_i: L-ornithine ammonia-lyase (cyclizing; L-proline-forming) | L-ornithinium(1+) <-> L-proline + NH4(+) | intracellular | 4.3.1.12 | BMASAVP1_0266 or MetaCyc_GHFL_3799_MONOMER | -
MNXR5297_i: Urea amidohydrolase | 2 H(+) + urea + H2O <-> CO(2) + 2 NH4(+) | intracellular | 3.5.1.5 | BMASAVP1_A0723 or BMASAVP1_A0724 or BMASAVP1_A0725 or MetaCyc_GHFL_724_MONOMER or MetaCyc_GHFL_725_MONOMER or MetaCyc_GHFL_726_MONOMER | -
MNXR1064_i: ATP:carbamate phosphotransferase | 2 H(+) + carbamoyl phosphate(2-) + ADP <-> CO(2) + NH4(+) + ATP | intracellular | 2.7.2.2 | BMASAVP1_A1587 or MetaCyc_GHFL_1588_MONOMER | -
MNXR778_i: L-arginine carboxy-lyase (agmatine-forming) | H(+) + L-argininium(1+) <-> CO(2) + agmatinium(2+) | intracellular | 4.1.1.19 | BMASAVP1_A2298 | -
MNXR6619_i: N-Carbamoylputrescine amidohydrolase | 2 H(+) + N-carbamoylputrescinium(1+) + H2O <-> putrescine + CO(2) + NH4(+) | intracellular | 3.5.1.53 | BMASAVP1_A2826 | -
MNXR4763_i: N2-succinyl-L-arginine iminohydrolase (decarboxylating) | 2 H(+) + N(2)-(3-carboxylatopropionyl)-L-arginine(1-) + 2 H2O <-> N(2)-succinyl-L-ornithinate(1-) + CO(2) + 2 NH4(+) | intracellular | 2.6.1.69, 3.5.3.23 | BMASAVP1_A2421 or MetaCyc_GHFL_2421_MONOMER | -
MNXR61034_i: carboxyspermidine carboxy-lyase (spermidine-forming) | H(+) + carboxyspermidine <-> spermidine(3+) + CO(2) | intracellular | 4.1.1.-, 4.1.1.96 | BMASAVP1_0550 | -
MNXR61035_i: carboxynorspermidine carboxy-lyase (norspermidine-forming) | H(+) + carboxynorspermidine <-> CO(2) + bis(3-azaniumylpropyl)azanium | intracellular | 4.1.1.-, 4.1.1.96 | BMASAVP1_0550 or MetaCyc_GHFL_4082_MONOMER | -
MNXR6370_i: Carbon-dioxide:ammonia ligase (ADP-forming,carbamate-phosphorylating) | 3 H(+) + carbamoyl phosphate(2-) + 2 ADP + phosphate <-> CO(2) + NH4(+) + H2O + 2 ATP | intracellular | 6.3.4.16 | BMASAVP1_A1587 | -
MNXR681_i: urea-1-carboxylate amidohydrolase | 3 H(+) + urea-1-carboxylate + H2O <-> 2 CO(2) + 2 NH4(+) | intracellular | 3.5.1.54 | MetaCyc_GHFL_4427_MONOMER or MetaCyc_GHFL_2979_MONOMER | -
MNXR484_i: S-adenosyl-L-methionine carboxy-lyase [(5-deoxy-5-adenosyl)(3-aminopropyl)methylsulfonium-forming] | H(+) + S-adenosyl-L-methionine <-> CO(2) + S-adenosylmethioninaminium | intracellular | 4.1.1.50 | - | -
MNXR4892_i: S-adenosylmethioninamine:putrescine 3-aminopropyltransferase | H(+) + spermidine(3+) + 5'-S-methyl-5'-thioadenosine <-> putrescine + S-adenosylmethioninaminium | intracellular | 2.5.1.16 | BMASAVP1_A0390 or MetaCyc_GHFL_391_MONOMER | -
MNXR4895_i: S-adenosylmethioninamine:spermidine 3-aminopropyltransferase | H(+) + 5'-S-methyl-5'-thioadenosine + spermine(4+) <-> spermidine(3+) + S-adenosylmethioninaminium | intracellular | 2.5.1.16, 2.5.1.22 | BMASAVP1_A0390 | -
MNXR6538_i: N-Acetylputrescine acetylhydrolase | putrescine + acetate <-> N-acetylputrescinium + H2O | intracellular | 3.5.1.62 | MetaCyc_GHFL_3628_MONOMER or MetaCyc_GHFL_704_MONOMER | -
MNXR55041_i: 4-Guanidinobutanamide amidohydrolase | H2O + 4-guanidiniumylbutanamide(1+) <-> 4-guanidinobutanoic acid zwitterion + NH4(+) | intracellular | 3.5.1.4 | BMASAVP1_0302 or BMASAVP1_1087 or BMASAVP1_A1098 or BMASAVP1_A2603 or MetaCyc_GHFL_1099_MONOMER or MetaCyc_GHFL_2603_MONOMER or MetaCyc_GHFL_3834_MONOMER or MetaCyc_GHFL_4618_MONOMER | -
MNXR2613_i: R07415 | gamma-L-glutamylputrescinium(1+) + H2O + dioxygen <-> gamma-glutamyl-gamma-aminobutyraldehyde + NH4(+) + hydrogen peroxide | intracellular | 1.4.3.- | BMASAVP1_0572 | -
MNXR777_i: L-Arginine iminohydrolase | H2O + L-argininium(1+) <-> NH4(+) + L-citrulline zwitterion | intracellular | 3.5.3.15, 3.5.3.6 | BMASAVP1_A1585 or MetaCyc_GHFL_1586_MONOMER | -
MNXR783_i: L-Citrulline:L-aspartate ligase (AMP-forming) | H(+) + diphosphate(3-) + AMP + (N(omega)-L-arginino)succinate(1-) <-> L-citrulline zwitterion + ATP + L-aspartate(1-) | intracellular | 6.3.4.5 | BMASAVP1_A3032 or MetaCyc_GHFL_3031_MONOMER | -
MNXR8886_i: N-acetyl-L-citrulline amidohydrolase | H2O + N-acetyl-L-citrullinate <-> L-citrulline zwitterion + acetate | intracellular | 3.5.1.16, 3.5.1.- | BMASAVP1_A1990 or MetaCyc_GHFL_1990_MONOMER | -
MNXR7577_i: L-Arginine,NADPH:oxygen oxidoreductase (nitric-oxide-forming) | 4 H2O + 2 L-citrulline zwitterion + 2 nitric oxide + 3 NADP(+) <-> H(+) + 4 dioxygen + 3 NADPH + 2 L-argininium(1+) | intracellular | 1.14.13.165, 1.14.13.39 | BMASAVP1_A1585 | -
MNXR782_i: 2-(Nomega-L-arginino)succinate arginine-lyase (fumarate-forming) | L-argininium(1+) + fumarate(2-) <-> (N(omega)-L-arginino)succinate(1-) | intracellular | 4.3.2.1 | BMASAVP1_A2122 or BMASAVP1_A2295 or MetaCyc_GHFL_2122_MONOMER or MetaCyc_GHFL_2295_MONOMER | -
MNXR879_i: succinyl-CoA:L-arginine N2-succinyltransferase | H(+) + CoA + N(2)-(3-carboxylatopropionyl)-L-arginine(1-) <-> L-argininium(1+) + succinyl-CoA(5-) | intracellular | 2.3.1.109 | BMASAVP1_A2423 or BMASAVP1_A2424 | -
MNXR32746_i: L-Glutamine amidohydrolase | H2O + L-glutamine zwitterion <-> NH4(+) + L-glutamate | intracellular | 1.4.1.13, 1.4.7.1, 3.5.1.2, 3.5.1.38, 4.3.3.6, 6.3.5.4, 6.3.5.5 | BMASAVP1_A2253 or BMASAVP1_A2355 or MetaCyc_GHFL_1650_MONOMER or MetaCyc_GHFL_2711_MONOMER or MetaCyc_GHFL_1282_MONOMER or MetaCyc_GHFL_1284_MONOMER or MetaCyc_GHFL_3215_MONOMER or MetaCyc_GHFL_3216_MONOMER or MetaCyc_GHFL_4467_MONOMER | -
MNXR32394_i: N-succinyl-L-glutamate amidohydrolase | succinate(2-) + L-glutamate <-> N-(3-carboxylatopropanoyl)-L-glutamate(3-) + H2O | intracellular | 3.5.1.96 | BMASAVP1_A2420 or MetaCyc_GHFL_4689_MONOMER or MetaCyc_GHFL_2420_MONOMER | -
MNXR4831_i: N-succinyl-L-glutamate 5-semialdehyde:NAD+ oxidoreductase | 2 H(+) + NADH(2-) + N-(3-carboxylatopropanoyl)-L-glutamate(3-) <-> N-succinyl-L-glutamic 5-semialdehyde(2-) + H2O + NAD(+) | intracellular | 1.2.1.71 | BMASAVP1_A2422 or MetaCyc_GHFL_4166_MONOMER or MetaCyc_GHFL_4720_MONOMER or MetaCyc_GHFL_4922_MONOMER or MetaCyc_GHFL_647_MONOMER or MetaCyc_GHFL_2278_MONOMER or MetaCyc_GHFL_2422_MONOMER or MetaCyc_GHFL_3319_MONOMER | -
MNXR4062_i: L-Proline:NAD+ 5-oxidoreductase | H(+) + H(+) + NADH(2-) + (S)-1-pyrroline-5-carboxylate <-> L-proline + NAD(+) | intracellular | 1.5.1.2, 1.5.99.8 | BMASAVP1_A0327 or BMASAVP1_A3345 | -
MNXR3011_i: trans-4-Hydroxy-L-proline:NAD+ 5-oxidoreductase | H(+) + H(+) + NADH(2-) + 1-pyrroline-3-hydroxy-5-carboxylate <-> NAD(+) + trans-4-hydroxy-L-proline zwitterion | intracellular | 1.5.1.12, 1.5.1.2 | BMASAVP1_A0327 | -
MNXR3012_i: trans-4-Hydroxy-L-proline:NADP+ 5-oxidoreductase | H(+) + H(+) + NADPH + 1-pyrroline-3-hydroxy-5-carboxylate <-> NADP(+) + trans-4-hydroxy-L-proline zwitterion | intracellular | 1.5.1.12, 1.5.1.2 | BMASAVP1_A0327 | -
MNXR59472_i: trans-4-Hydroxy-L-proline:(acceptor) oxidoreductase | H(+) + FADH2 + 1-pyrroline-3-hydroxy-5-carboxylate <-> trans-4-hydroxy-L-proline zwitterion + FAD | intracellular | 1.5.-.-, 1.5.1.12, 1.5.99.8 | BMASAVP1_A0327 | -
MNXR55820_i: L-Proline:NADP+ 5-oxidoreductase | 2 H(+) + (S)-1-pyrroline-5-carboxylate + NADPH <-> L-proline + NADP(+) | intracellular | 1.5.1.2 | BMASAVP1_A0327 or BMASAVP1_A3345 or MetaCyc_GHFL_328_MONOMER | -
MNXR26535_i: L-1-Pyrroline-3-hydroxy-5-carboxylate:NADP+ oxidoreductase | 2 H2O + NADP(+) + 1-pyrroline-3-hydroxy-5-carboxylate <-> H(+) + 4-hydroxy-L-glutamate(1-) + NADPH | intracellular | 1.5.1.12 | BMASAVP1_A3345 | -
MNXR26532_i: L-1-Pyrroline-3-hydroxy-5-carboxylate:NAD+ oxidoreductase | 2 H2O + NAD(+) + 1-pyrroline-3-hydroxy-5-carboxylate <-> H(+) + NADH(2-) + 4-hydroxy-L-glutamate(1-) | intracellular | 1.5.1.-, 1.5.1.12 | BMASAVP1_A3345 or MetaCyc_GHFL_3344_MONOMER | -
MNXR54919_i: L-erythro-4-Hydroxyglutamate:NAD+ oxidoreductase | H2O + L-4-hydroxyglutamate semialdehyde + NAD(+) <-> 2 H(+) + NADH(2-) + 4-hydroxy-L-glutamate(1-) | intracellular | 1.5.1.12, 1.5.99.8 | BMASAVP1_A3345 | -
MNXR59767_i: D-Aspartate:2-oxoglutarate aminotransferase | 4-hydroxy-L-glutamate(1-) + oxaloacetate <-> D-4-hydroxy-2-oxoglutarate + D-aspartate(1-) | intracellular | 2.6.1.21 | BMASAVP1_A0223 | -
MNXR56317_i: D-4-Hydroxy-2-oxoglutarate glyoxylate-lyase | pyruvate + glyoxylate <-> D-4-hydroxy-2-oxoglutarate | intracellular | 4.1.1.3, 4.1.2.14, 4.1.3.16 | BMASAVP1_A0362 | -
MNXR59766_i: L-erythro-4-hydroxyglutamate:2-oxoglutarate aminotransferase | 2-oxoglutarate + 4-hydroxy-L-glutamate(1-) <-> L-glutamate + D-4-hydroxy-2-oxoglutarate | intracellular | 2.6.1.1, 2.6.1.23 | BMASAVP1_A0223 | -
MNXR32297_i: L-Glutamate 5-semialdehyde:NAD+ oxidoreductase | H2O + L-glutamic 5-semialdehyde zwitterion + NAD(+) <-> 2 H(+) + NADH(2-) + L-glutamate | intracellular | 1.5.1.12 | BMASAVP1_A3345 | -
MNXR32778_i: ATP:L-glutamate 5-phosphotransferase | ATP + L-glutamate <-> L-gamma-glutamyl phosphate(2-) + ADP | intracellular | 2.7.2.11 | BMASAVP1_A0443 or MetaCyc_GHFL_444_MONOMER | -
MNXR2454_i: L-glutamate-5-semialdehyde:NADP+ 5-oxidoreductase (phosphorylating) | H(+) + L-gamma-glutamyl phosphate(2-) + NADPH <-> L-glutamic 5-semialdehyde zwitterion + NADP(+) + phosphate | intracellular | 1.2.1.41 | BMASAVP1_A0367 or MetaCyc_GHFL_368_MONOMER | -
MNXR2453_i: R03314 | H(+) + H2O + (S)-1-pyrroline-5-carboxylate <-> L-glutamic 5-semialdehyde zwitterion | intracellular | - | - | -
MNXR14923_i: 4-Aminobutyraldehyde:NAD+ oxidoreductase | H2O + 4-ammoniobutanal + NADP(+) <-> 2 H(+) + 4-aminobutanoate + NADPH | intracellular | 1.2.1.3 | BMASAVP1_0311 or BMASAVP1_0566 or BMASAVP1_A1793 or BMASAVP1_A2278 or BMASAVP1_A3320 | -
MNXR337_i: 4-aminobutanal:NAD+ 1-oxidoreductase | H2O + 4-ammoniobutanal + NAD(+) <-> 2 H(+) + NADH(2-) + 4-aminobutanoate | intracellular | 1.2.1.-, 1.2.1.19, 1.2.1.3 | BMASAVP1_0311 or BMASAVP1_0566 or BMASAVP1_A1793 or BMASAVP1_A2278 or BMASAVP1_A3320 | -
MNXR3689_i: N4-Acetylaminobutanal:NAD+ oxidoreductase | 2 H(+) + NADH(2-) + 4-acetamidobutanoate <-> 4-acetamidobutanal + H2O + NAD(+) | intracellular | 1.2.1.3 | BMASAVP1_0311 or BMASAVP1_0566 or BMASAVP1_A1793 or BMASAVP1_A2278 or BMASAVP1_A3320 or MetaCyc_GHFL_4166_MONOMER or MetaCyc_GHFL_4720_MONOMER or MetaCyc_GHFL_4922_MONOMER or MetaCyc_GHFL_647_MONOMER or MetaCyc_GHFL_2278_MONOMER or MetaCyc_GHFL_3319_MONOMER or MetaCyc_GHFL_1794_MONOMER or MetaCyc_GHFL_3843_MONOMER | -
MNXR32423_i: N2-succinyl-L-ornithine:2-oxoglutarate 5-aminotransferase | N(2)-succinyl-L-ornithinate(1-) + 2-oxoglutarate <-> N-succinyl-L-glutamic 5-semialdehyde(2-) + L-glutamate | intracellular | 2.6.1.81 | MetaCyc_GHFL_2425_MONOMER | -
MNXR56693_i: L-proline:(acceptor) oxidoreductase | H(+) + AH2 + (S)-1-pyrroline-5-carboxylate <-> L-proline + an oxidized electron acceptor | intracellular | 1.5.99.8 | BMASAVP1_A3345 or BMASAVP1_A0327 | -
MNXR59113_i: R00135 | H2O + a peptide <-> L-proline + a peptide | intracellular | 3.4.11.5 | BMASAVP1_0886 | -
MNXR382_i: ATP:N-acetyl-L-glutamate 5-phosphotransferase | ATP + N-acetyl-L-glutamate(2-) <-> N-acetyl-L-gamma-glutamyl phosphate(3-) + ADP | intracellular | 2.7.2.8 | BMASAVP1_A2910 or MetaCyc_GHFL_2909_MONOMER | -
MNXR5299_i: Urea:carbon-dioxide ligase (ADP-forming) | H(+) + urea-1-carboxylate + ADP + phosphate <-> urea + ATP + bicarbonate | intracellular | 6.3.4.6 | BMASAVP1_0896 | -

Genes: BMASAVP1_A0723, BMASAVP1_A0724, BMASAVP1_A0725, MetaCyc_GHFL_724_MONOMER, MetaCyc_GHFL_725_MONOMER, MetaCyc_GHFL_726_MONOMER, BMASAVP1_A1587, MetaCyc_GHFL_1588_MONOMER, BMASAVP1_A3032, MetaCyc_GHFL_3031_MONOMER, BMASAVP1_A2122, BMASAVP1_A2295, MetaCyc_GHFL_2122_MONOMER, MetaCyc_GHFL_2295_MONOMER, BMASAVP1_A0353, BMASAVP1_A3216, BMASAVP1_A3217, MetaCyc_GHFL_3215_MONOMER, MetaCyc_GHFL_3216_MONOMER, MetaCyc_GHFL_354_MONOMER, BMASAVP1_A2253, BMASAVP1_A2355, MetaCyc_GHFL_2355_MONOMER, MetaCyc_GHFL_2253_MONOMER, BMASAVP1_A3345, MetaCyc_GHFL_3344_MONOMER, BMASAVP1_A0390, MetaCyc_GHFL_391_MONOMER, BMASAVP1_A1586, MetaCyc_GHFL_676_MONOMER, MetaCyc_GHFL_1587_MONOMER, BMASAVP1_A0461, BMASAVP1_A2260, MetaCyc_GHFL_462_MONOMER, MetaCyc_GHFL_2260_MONOMER, BMASAVP1_A2910, MetaCyc_GHFL_2909_MONOMER, BMASAVP1_A3128, BMASAVP1_A3528, MetaCyc_GHFL_3127_MONOMER, MetaCyc_GHFL_3527_MONOMER, BMASAVP1_A0946, BMASAVP1_A2425, MetaCyc_GHFL_947_MONOMER, MetaCyc_GHFL_2425_MONOMER, BMASAVP1_A1990, MetaCyc_GHFL_1990_MONOMER, BMASAVP1_A0327, MetaCyc_GHFL_328_MONOMER, BMASAVP1_0886, BMASAVP1_A0223, BMASAVP1_A0362, BMASAVP1_0302, BMASAVP1_1087, BMASAVP1_A1098, BMASAVP1_A2603, MetaCyc_GHFL_1099_MONOMER, MetaCyc_GHFL_2603_MONOMER, MetaCyc_GHFL_3834_MONOMER, MetaCyc_GHFL_4618_MONOMER, BMASAVP1_A2298, BMASAVP1_A2826, BMASAVP1_A2423, BMASAVP1_A2424, BMASAVP1_A2421, MetaCyc_GHFL_2421_MONOMER, BMASAVP1_A2422, MetaCyc_GHFL_4166_MONOMER, MetaCyc_GHFL_4720_MONOMER, MetaCyc_GHFL_4922_MONOMER, MetaCyc_GHFL_647_MONOMER, MetaCyc_GHFL_2278_MONOMER, MetaCyc_GHFL_2422_MONOMER, MetaCyc_GHFL_3319_MONOMER, BMASAVP1_A2420, MetaCyc_GHFL_4689_MONOMER, MetaCyc_GHFL_2420_MONOMER, BMASAVP1_A0443, MetaCyc_GHFL_444_MONOMER, BMASAVP1_A0367, MetaCyc_GHFL_368_MONOMER, BMASAVP1_0572, BMASAVP1_0311, BMASAVP1_0566, BMASAVP1_A1793, BMASAVP1_A2278, BMASAVP1_A3320, MetaCyc_GHFL_1794_MONOMER, MetaCyc_GHFL_3843_MONOMER, BMASAVP1_0896, BMASAVP1_A1585, MetaCyc_GHFL_1586_MONOMER, BMASAVP1_0266, MetaCyc_GHFL_3799_MONOMER, BMASAVP1_0550, MetaCyc_GHFL_4082_MONOMER, MetaCyc_GHFL_1650_MONOMER, MetaCyc_GHFL_2711_MONOMER, MetaCyc_GHFL_1282_MONOMER, MetaCyc_GHFL_1284_MONOMER, MetaCyc_GHFL_4467_MONOMER, MetaCyc_GHFL_3628_MONOMER, MetaCyc_GHFL_704_MONOMER, MetaCyc_GHFL_4427_MONOMER, MetaCyc_GHFL_2979_MONOMER